One subsystem of AGORA2 Staphylococcus aureus M0250, a genome-scale metabolic model of Staphylococcus aureus M0250, version 2.01: 10 reactions and 4 genes.

1. DCMP Deaminase, EC 3.5.4.12
   dCMP + H2O + H+ <-> dUMP + Ammonium  (cytosol)
   Genes: UGK_RS16845
   Rhea 22927; KEGG R01663; MetaNetX MNXR97185

2. 5-Nucleotidase (dUMP), EC 3.1.3.5, 3.1.3.89
   dUMP + H2O -> Deoxyuridine + phosphate  (cytosol)
   Genes: UGK_RS09055
   Rhea 29358; KEGG R02102; MetaNetX MNXR102028

3. 5-Nucleotidase (UMP), EC 3.1.3.5
   H2O + UMP -> phosphate + Uridine  (cytosol)
   Genes: UGK_RS09055
   Rhea 29362; KEGG R00963; MetaNetX MNXR102032

4. Pyrimidine-Nucleoside Phosphorylase (Uracil), EC 2.4.2.2, 2.4.2.3
   phosphate + Uridine <-> alpha-D-Ribose 1-phosphate + uracil  (cytosol)
   Genes: UGK_RS06110
   Rhea 24391; KEGG R01876; MetaNetX MNXR103377

5. pyrimidine nucleoside phosphorylase cytosine, EC 2.4.2.2
   cytosine + alpha-D-Ribose 1-phosphate <-> Cytidine + phosphate  (cytosol)
   Genes: UGK_RS06110
   MetaNetX MNXR4547

6. Cytidine Deaminase, EC 3.5.4.5
   Cytidine + H2O + H+ -> Ammonium + Uridine  (cytosol)
   Genes: UGK_RS16745
   Rhea 16072; KEGG R01878; MetaNetX MNXR97039

7. 5-Nucleotidase (dCMP), EC 3.1.3.5, 3.1.3.89
   dCMP + H2O -> Deoxycytidine + phosphate  (cytosol)
   Genes: UGK_RS09055
   Rhea 29366; KEGG R01664; MetaNetX MNXR102033

8. Deoxycytidine Deaminase, EC 3.5.4.5
   Deoxycytidine + H2O + H+ -> Deoxyuridine + Ammonium  (cytosol)
   Genes: UGK_RS16745
   Rhea 13436; KEGG R02485; MetaNetX MNXR97207

9. 5-Nucleotidase (CMP), EC 3.1.3.5, 3.1.3.91
   CMP + H2O -> Cytidine + phosphate  (cytosol)
   Genes: UGK_RS09055
   Rhea 29370; KEGG R00511; MetaNetX MNXR102034

10. 5-Nucleotidase (dTMP), EC 3.1.3.35, 3.1.3.5, 3.1.3.89
   dTMP + H2O -> phosphate + Thymidine  (cytosol)
   Genes: UGK_RS09055
   Rhea 11083; KEGG R01569; MetaNetX MNXR102035

Genes: UGK_RS16745, UGK_RS16845, UGK_RS09055, UGK_RS06110

Subsystem: Pyrimidine catabolism